Amino sugar and nucleotide sugar metabolism in Akkermansia muciniphila
Subsystem of 239935.2189 (emmamglass/ProbioticsAndWomensHealth), a genome-scale metabolic model of Akkermansia muciniphila. It holds 16 reactions and 27 genes.
The model file names no subsystems; reactions are grouped by the subsystem or pathway that their identifiers have in BiGG, VMH, KEGG or MetaCyc, so a group may be only a fragment of its pathway.
Gene identifiers with a prefix, such as deh:cbdbA499, appear to be sequence matches in KEGG and can belong to other species.

1. Glucosamine-1-Phosphate N-Acetyltransferase (rxn30020_c), EC 2.3.1.157
   D-Glucosamine1-phosphate + Acetyl-CoA → CoA + H+ + N-Acetyl-D-glucosamine1-phosphate  (cytosol)
   Genes: deh:cbdbA499

2. Udp-N-Acetylglucosamine Diphosphorylase (rxn30068_c), EC 2.7.7.23
   UTP + N-Acetyl-D-glucosamine1-phosphate ⇌ UDP-N-acetylglucosamine + PPi  (cytosol)
   Genes: deh:cbdbA499

3. Phosphoenolpyruvate:Udp-N-Acetyl-D-Glucosamine 1-Carboxyvinyl-Transferase (rxn00461_c), EC 2.5.1.7
   UDP-N-acetylglucosamine + Phosphoenolpyruvate → UDP-N-acetylglucosamine enolpyruvate + Phosphate  (cytosol)
   Genes: amu:Amuc_1895

4. UDP-N-acetylmuramate:NADP+ oxidoreductase (rxn02285_c), EC 1.1.1.158, 1.3.1.98
   NADP + UDP-MurNAc ⇌ NADPH + H+ + UDP-N-acetylglucosamine enolpyruvate  (cytosol)
   Genes: efa:EF2489 or cpc:Cpar_0937

5. UDP-N-acetylmuramate:NADP+ oxidoreductase (rxn02284_c), EC 1.1.1.158, 1.3.1.98
   UDP-MurNAc + NAD ⇌ NADH + H+ + UDP-N-acetylglucosamine enolpyruvate  (cytosol)
   Genes: efa:EF2489 or cpc:Cpar_0937

6. N-Acetyl-D-glucosamine 1-phosphate 1,6-phosphomutase (rxn01505_c), EC 5.4.2.3
   N-Acetyl-D-glucosamine 6-phosphate ⇌ N-Acetyl-D-glucosamine1-phosphate  (cytosol)

7. chitobiose N-acetylglucosaminohydrolase (rxn15005_c), EC 3.2.1.52
   Chitobiose + H2O ⇌ 2 N-Acetyl-beta-D-glucosamine  (cytosol)
   Genes: amu:Amuc_1032 or amu:Amuc_1924 or agl:PYTT_1791 or amu:Amuc_0868 or smb:smi_1537 or amu:Amuc_2018 or amu:Amuc_0369 or amu:Amuc_2109 or dys:G7050_07390 or amu:Amuc_2136 or amu:Amuc_0397 or amu:Amuc_2019 or sgw:D7D53_00670 or amu:Amuc_1669 or amu:Amuc_2148

8. N-acetyl-D-glucosamine 2-epimerase (rxn15161_c), EC 5.1.3.8
   N-Acetyl-beta-D-glucosamine ⇌ N-Acetyl-D-mannosamine  (cytosol)
   Genes: amu:Amuc_1947

9. N-Acetylneuraminate pyruvate-lyase (N-acetyl-D-mannosamine-forming) (rxn15267_c), EC 4.1.3.3
   5-acetamido-3,5-dideoxy-D-glycero-beta-D-galacto-non-2-ulopyranosonate ⇌ N-Acetyl-D-mannosamine + Pyruvate  (cytosol)
   Genes: amu:Amuc_1946

10. N-Acetyl-D-Mannosamine N-Acetylmannosaminohydrolase (rxn01953_c), EC 3.2.1.-, 5.1.3.14
   UDP + N-Acetyl-D-mannosamine ⇌ H2O + UDP-N-acetyl-D-mannosamine  (cytosol)

11. Atp:N-Acetyl-D-Glucosamine 6-Phosphotransferase (rxn15155_c), EC 2.7.1.59
   ATP + N-Acetyl-beta-D-glucosamine ⇌ ADP + H+ + N-Acetyl-D-glucosamine 6-phosphate  (cytosol)

12. N-Acetyl-D-glucosamine-6-phosphate amidohydrolase (rxn01484_c), EC 3.5.1.25
   N-Acetyl-D-glucosamine 6-phosphate + H2O ⇌ Acetate + D-Glucosamine phosphate  (cytosol)
   Genes: amu:Amuc_0948

13. D-Glucosamine-6-Phosphate Aminohydrolase (Ketol Isomerizing) (rxn15061_c), EC 3.5.99.6
   D-Glucosamine phosphate + H2O ⇌ NH3 + 6-O-phosphonato-beta-D-fructofuranose  (cytosol)
   Genes: amu:Amuc_1822

14. rxn07474 (rxn07474_c), EC 2.6.1.87, 2.6.1.92
   UDP-L-Ara4O + L-Glutamate ⇌ UDP-L-Ara4N + 2-Oxoglutarate  (cytosol)
   Genes: tai:Taci_0281

15. Udp-4-Deoxy-4-Formamido-L-Arabinose:Undecaprenyl-Phosphate 4-Deoxy-4-Formamido-L-Arabinosyltransferase (rxn07476_c), EC 2.4.2.-, 2.7.8.30
   UDP-L-Ara4FN + H+ + Undecaprenylphosphate ⇌ Undecaprenyl phosphate alpha-L-Ara4FN + UDP  (cytosol)
   Genes: gpi:GPICK_12615 or rum:CK1_39250

16. acetyl-CoA:UDP-4-amino-4,6-dideoxy-N-acetyl-beta-L-altrosamine 4-N-acetyltransferase (rxn16683_c), EC 2.3.1.-, 2.3.1.202
   UDP-2-acetamido-4-amino-2,4,6-trideoxy-beta-L-altrose + Acetyl-CoA → UDP-2,4-bis(acetamido)-2,4,6-trideoxy-beta-L-altropyranose + CoA + H+  (cytosol)
   Genes: tmt:Tmath_0717

Genes: amu:Amuc_1822, deh:cbdbA499, amu:Amuc_1032, amu:Amuc_1924, agl:PYTT_1791, amu:Amuc_0868, smb:smi_1537, amu:Amuc_2018, amu:Amuc_0369, amu:Amuc_2109, dys:G7050_07390, amu:Amuc_2136, amu:Amuc_0397, amu:Amuc_2019, sgw:D7D53_00670, amu:Amuc_1669, amu:Amuc_2148, amu:Amuc_1895, efa:EF2489, cpc:Cpar_0937, amu:Amuc_1946, tai:Taci_0281, gpi:GPICK_12615, rum:CK1_39250, amu:Amuc_0948, amu:Amuc_1947, tmt:Tmath_0717